GCA_900200035.1 (dienerlab/2026_strain_course): ARGDEGRAD-PWY2
Organism: an organism or community that the file does not name
5 reactions and 4 genes.

1. ATP:carbamate phosphotransferase (rxn00114_c0), EC 2.7.2.2
   CO2 + NH3 + ATP <=> 2 H+ + ADP + Carbamoylphosphate  (cytosol)
   Genes: FZTC01000015_1_334 or FZTC01000020_1_41

2. ATP:carbamate phosphotransferase (rxn01016_c0), EC 2.7.2.2
   ATP + Carbamate <=> ADP + Carbamoylphosphate  (cytosol)
   Genes: FZTC01000015_1_334 or FZTC01000020_1_41

3. Carbamoyl-phosphate:L-ornithine carbamoyltransferase (rxn01019_c0), EC 2.1.3.3
   Carbamoylphosphate + Ornithine => Phosphate + H+ + Citrulline  (cytosol)
   Genes: FZTC01000010_1_121

4. L-Arginine iminohydrolase (rxn00395_c0), EC 3.5.3.6
   H2O + L-Arginine => NH3 + Citrulline  (cytosol)

5. carbamate hydro-lyase (rxn05064_c0), EC 3.5.1.110
   2 H+ + Carbamate <=> CO2 + NH3  (cytosol)
   Genes: FZTC01000017_1_131